Organism: Pseudomonas aeruginosa
Category: Metabolite Pathway / Metabolic
Propagated by homology from SMP0001599

## Summary
Phospholipids are membrane components in P. aeruginosa. All phospholipids contain sn-glycerol-3-phosphate esterified with fatty acids at the sn-1 and sn-2 positions. The reaction starts from a glycerone phosphate (dihydroxyacetone phosphate) produced in glycolysis. The glycerone phosphate is transformed into an sn-glycerol 3-phosphate (glycerol 3 phosphate) by NADPH-driven glycerol-3-phosphate dehydrogenase. sn-Glycerol 3-phosphate is transformed to a 1-acyl-sn-glycerol 3-phosphate (lysophosphatidic acid). This can be achieved by an sn-glycerol-3-phosphate acyltransferase that interacts either with a long-chain acyl-CoA or with an acyl-[acp]. The 1-acyl-sn-glycerol 3-phosphate is transformed into a 1,2-diacyl-sn-glycerol 3-phosphate (phosphatidic acid) through a 1-acylglycerol-3-phosphate O-acyltransferase. This compound is then converted into a CPD-diacylglycerol through a CTP phosphatidate cytididyltransferase. CPD-diacylglycerol can be transformed either into an L-1-phosphatidylserine or an L-1-phosphatidylglycerol-phosphate through a phosphatidylserine synthase or a phosphatidylglycerophosphate synthase, respectively. The L-1-phosphatidylserine transforms into L-1-phosphatidylethanolamine through a phosphatidylserine decarboxylase. On the other hand, L-1-phosphatidylglycerol-phosphate gets transformed into an L-1-phosphatidyl-glycerol through a phosphatidylglycerophosphatase. These 2 products combine to produce a cardiolipin and an ethanolamine. The L-1 phosphatidyl-glycerol can also interact with cardiolipin synthase resulting in a glycerol and a cardiolipin.

## Proteins
Cardiolipin synthase A (clsA, B7V5T6); acyl-[acp]; Phosphatidylserine decarboxylase proenzyme (psd, A6VD70); Glycerol-3-phosphate acyltransferase (plsB, B7V2U0)

## Metabolites
CDP-DG(17:0cycw7/16:0); CDP-DG(18:1(9Z)/16:0); CL(18:1(9Z)/16:0/17:0cycw7/16:0); Carbon dioxide; Coenzyme A; Cytidine monophosphate; Cytidine triphosphate; Dihydroxyacetone phosphate; Ethanolamine; Glycerol; Glycerol 3-phosphate; Hydrogen Ion; L-Serine; LPA(18:1(9Z)/0:0); NADP; NADPH; Oleoyl-CoA; PA(18:1(9Z)/16:0); PE(18:1(9Z)/16:0); PG(17:0cycw7/16:0); PG(18:1(9Z)/16:0); PGP(17:0cycw7/16:0); PS(18:1(9Z)/16:0); Palmityl-CoA; Phosphate; Pyrophosphate; Water; a holo-[acyl-carrier protein]

## Steps
1. Dihydroxyacetone phosphate + Hydrogen Ion + NADPH => NADP + Glycerol 3-phosphate; catalysed by glycerol-3-phosphate dehydrogenase (aerobic); EC 1.1.1.94
2. CDP-DG(17:0cycw7/16:0) + Glycerol 3-phosphate => Cytidine monophosphate + Hydrogen Ion + PGP(17:0cycw7/16:0); EC 2.7.8.5
3. Water + PGP(17:0cycw7/16:0) => PG(17:0cycw7/16:0) + Phosphate; catalysed by phosphatidylglycerophosphatase
4. PG(17:0cycw7/16:0) + PG(18:1(9Z)/16:0) => Glycerol + CL(18:1(9Z)/16:0/17:0cycw7/16:0); catalysed by cardiolipin synthase (clsA); EC 2.7.8.-
5. acyl-[acp] + Glycerol 3-phosphate => a holo-[acyl-carrier protein] + LPA(18:1(9Z)/0:0); catalysed by Glycerol-3-phosphate acyltransferase (plsB); EC 2.3.1.15
6. LPA(18:1(9Z)/0:0) + acyl-[acp] => a holo-[acyl-carrier protein] + PA(18:1(9Z)/16:0); EC 2.3.1.51
7. PA(18:1(9Z)/16:0) + Cytidine triphosphate + Hydrogen Ion => CDP-DG(18:1(9Z)/16:0) + Pyrophosphate
8. CDP-DG(18:1(9Z)/16:0) + L-Serine => Cytidine monophosphate + Hydrogen Ion + PS(18:1(9Z)/16:0)
9. Hydrogen Ion + PS(18:1(9Z)/16:0) => PE(18:1(9Z)/16:0) + Carbon dioxide; catalysed by Phosphatidylserine decarboxylase proenzyme (psd)
10. PE(18:1(9Z)/16:0) + PG(17:0cycw7/16:0) => Ethanolamine + CL(18:1(9Z)/16:0/17:0cycw7/16:0)
11. LPA(18:1(9Z)/0:0) + Palmityl-CoA => Coenzyme A + PA(18:1(9Z)/16:0)
12. Oleoyl-CoA + Glycerol 3-phosphate => Coenzyme A + LPA(18:1(9Z)/0:0); catalysed by Glycerol-3-phosphate acyltransferase (plsB)

## Linked pathways
Glycolysis and Pyruvate Dehydrogenase (SMP0000807) via Dihydroxyacetone phosphate

## References
PMID 17038190, PMID 28767643, PMID 8654980, PMID 10984043, PMID 19047519

Pathway: Phospholipid Biosynthesis CL(18:1(9Z)/16:0/17:0cycw7/16:0) (SMP0121909, PW123217)